Fructose and mannose metabolism in Porphyromonas gingivalis A7436
Subsystem of AGORA2 Porphyromonas gingivalis A7436, a genome-scale metabolic model of Porphyromonas gingivalis A7436, version 2.01. It holds 6 reactions and 6 genes.
Reactions are grouped by the subsystem they have in other AGORA2 strains.

- GDP + proton + D-Mannose 1-phosphate → GDP-alpha-D-mannose(2-) + hydrogenphosphate in the cytoplasm. Mannose-1-Phosphate Guanylyltransferase (GDP) (EC 2.7.7.22), encoded by Porphyromonas_gingivalis_A7436__.RAST.CDS.2256.
- GDP-alpha-D-mannose(2-) → GDP-4-dehydro-6-deoxy-alpha-D-mannose(2-) + Water in the cytoplasm. GDP-D-Mannose Dehydratase (EC 4.2.1.47), encoded by Porphyromonas_gingivalis_A7436__.RAST.CDS.777.
- GDP-4-dehydro-6-deoxy-alpha-D-mannose(2-) + proton + Nicotinamide adenine dinucleotide phosphate - reduced → GDP-L-fucose(2-) + Nicotinamide adenine dinucleotide phosphate in the cytoplasm. GDP-L-Fucose Synthase (EC 1.1.1.271), encoded by Porphyromonas_gingivalis_A7436__.RAST.CDS.776.
- Water + mannotriose (beta-1,4) ⇌ D-Galactose + Melibiose in the cytoplasm. Alpha-galactosidase (EC 3.2.1.22), encoded by Porphyromonas_gingivalis_A7436__.RAST.CDS.82.
- D-Mannose 1-phosphate ⇌ D-Mannose 6-phosphate in the cytoplasm. Phosphomannomutase (EC 5.4.2.8), encoded by Porphyromonas_gingivalis_A7436__.RAST.CDS.964.
- D-Mannose 6-phosphate ⇌ D-Fructose 6-phosphate in the cytoplasm. Mannose-6-Phosphate Isomerase (EC 5.3.1.8), encoded by Porphyromonas_gingivalis_A7436__.RAST.CDS.1590.